Phylloquinone biosynthesis in Arabidopsis thaliana
Subsystem of Model Exported from COBRA Toolbox (emilpaulitz/PCM), a genome-scale metabolic model of Arabidopsis thaliana. It holds 11 reactions and 4 genes.

reaction | equation | compartment | EC | gene rule | PMID
(1R,6R)-6-hydroxy-2-succinylcyclohexa-2,4-diene-1-carboxylate hydrolyase (2-succinylbenzoate-forming) | (1R,6R)-6-Hydroxy-2-succinylcyclohexa-2,4-diene-1-carboxylate => H2O, water + 2-Succinylbenzoate | chloroplast | 4.2.1.113 | At1g68890/At1g68900 | -
R12254 | O2, oxygen + 2 1,4-Dihydroxy-2-naphthoate <=> 2 H2O, water + 2 2-Carboxy-1,4-naphthoquinone | chloroplast | - | unknown gene | -
1,4-dihydroxy-2-naphthoyl-CoA hydrolase | H2O, water + 1,4-Dihydroxy-2-naphthoyl-CoA <=> Coenzyme A + 4 H+, proton + 1,4-Dihydroxy-2-naphthoate | chloroplast | 3.1.2.28 | unknown gene | -
2-succinyl-5-enolpyruvyl-6-hydroxy-3-cyclohexene-1-carboxylate synthase | alpha-Ketoglutarate, 2-Oxoglutarate + 2 H+, proton + Isochorismate => CO2, carbon dioxide + 2-Succinyl-5-enolpyruvyl-6-hydroxy-3-cyclohexene-1-carboxylate | chloroplast | 2.2.1.9 | At1g68890/At1g68900 | -
2-succinyl-6-hydroxy-2,4-cyclohexadiene-1-carboxylate synthase | 2-Succinyl-5-enolpyruvyl-6-hydroxy-3-cyclohexene-1-carboxylate => Pyruvate + H+, proton + (1R,6R)-6-Hydroxy-2-succinylcyclohexa-2,4-diene-1-carboxylate | chloroplast | 4.2.99.20 | At1g68890/At1g68900 | -
O-succinylbenzoate:CoA ligase (AMP-forming) | Adenosine 5-triphosphate + Coenzyme A + 3 H+, proton + 2-Succinylbenzoate => Diphosphate, Pyrophosphate + Adenosine 5-monophosphate + 2-Succinylbenzoyl-CoA | chloroplast | 6.2.1.26 | AAE14 [At1g30520] | -
4-(2-carboxyphenyl)-4-oxobutanoyl-CoA dehydratase (cyclizing) | 2-Succinylbenzoyl-CoA => H2O, water + 1,4-Dihydroxy-2-naphthoyl-CoA | chloroplast | 4.1.3.36 | GRMZM2G060156_T01.CDS or GRMZM2G060156_T02.CDS | -
dithiothreitol reductase; mechanism unknown; required forphylloquinone biosynthesis | Nicotinamide adenine dinucleotide phosphate - reduced + H+, proton + Oxidized dithiothreitol => Nicotinamide adenine dinucleotide phosphate + Dithiothreitol | chloroplast | - | - | -
phylloquinone:oxidized-dithiothreitol oxidoreductase | Vitamin K1 epoxide + Dithiothreitol => H2O, water + Phylloquinone + Oxidized dithiothreitol | chloroplast | 1.17.4.4 | unknown gene | -
peptidyl-glutamate 4-carboxylase (2-methyl-3-phytyl-1,4-naphthoquinone-epoxidizing) | O2, oxygen + CO2, carbon dioxide + Phylloquinol + Gla protein precursor => H2O, water + Vitamin K1 epoxide + Gla protein | chloroplast | 4.1.1.90 | unknown gene | -
recycling of Gla protein precursor; mechanism unknown; required for phylloquinone biosynthesis | Gla protein => CO2, carbon dioxide + Gla protein precursor | chloroplast | - | - | -